A KEGG organism pathway
Organism: Corynebacterium jeikeium (Prokaryotes > Bacteria > Actinomycetota > Corynebacterium)
Derived from the reference map by orthology, which does not show that the pathway is active here.

Reaction sequence 1 (genes listed for only part of it)
1. Palmitoyl-CoA => trans-Hexadec-2-enoyl-CoA. Palmitoyl-CoA + FAD <=> trans-Hexadec-2-enoyl-CoA + FADH2 (R01279, EC 1.3.3.6, 1.3.8.7). Catalysed by acyl-CoA oxidase: acx (jk1941); acyl-CoA dehydrogenase: fadE2 (jk0229), fadE4 (jk0296), fadE7 (jk1479).
2. trans-Hexadec-2-enoyl-CoA <=> (S)-3-Hydroxyhexadecanoyl-CoA. (S)-3-Hydroxyhexadecanoyl-CoA <=> trans-Hexadec-2-enoyl-CoA + H2O (R04738, EC 4.2.1.17). Catalysed by enoyl-CoA hydratase: echA1 (jk0395); 3-hydroxyacyl-CoA dehydrogenase / enoyl-CoA hydratase / 3-hydroxybutyryl-CoA epimerase: fadB1 (jk0159).
3. (S)-3-Hydroxyhexadecanoyl-CoA <=> 3-Oxopalmitoyl-CoA. (S)-3-Hydroxyhexadecanoyl-CoA + NAD+ <=> 3-Oxopalmitoyl-CoA + NADH + H+ (R04737, EC 1.1.1.35). Catalysed by 3-hydroxyacyl-CoA dehydrogenase / enoyl-CoA hydratase / 3-hydroxybutyryl-CoA epimerase: fadB1.
4. 3-Oxopalmitoyl-CoA <=> Tetradecanoyl-CoA + Acetyl-CoA. Reaction R03991. No gene is listed for this step.
5. Tetradecanoyl-CoA => trans-Tetradec-2-enoyl-CoA. Tetradecanoyl-CoA + FAD <=> trans-Tetradec-2-enoyl-CoA + FADH2 (R03990, EC 1.3.3.6, 1.3.8.7). Catalysed by acyl-CoA oxidase: acx; acyl-CoA dehydrogenase: fadE2, fadE4, fadE7.
6. trans-Tetradec-2-enoyl-CoA <=> (S)-3-Hydroxytetradecanoyl-CoA. (S)-3-Hydroxytetradecanoyl-CoA <=> trans-Tetradec-2-enoyl-CoA + H2O (R04740, EC 4.2.1.17). Catalysed by enoyl-CoA hydratase: echA1; 3-hydroxyacyl-CoA dehydrogenase / enoyl-CoA hydratase / 3-hydroxybutyryl-CoA epimerase: fadB1.
7. (S)-3-Hydroxytetradecanoyl-CoA <=> 3-Oxotetradecanoyl-CoA. (S)-3-Hydroxytetradecanoyl-CoA + NAD+ <=> 3-Oxotetradecanoyl-CoA + NADH (R04739, EC 1.1.1.35). Catalysed by 3-hydroxyacyl-CoA dehydrogenase / enoyl-CoA hydratase / 3-hydroxybutyryl-CoA epimerase: fadB1.
8. 3-Oxotetradecanoyl-CoA <=> Lauroyl-CoA + Acetyl-CoA. Reaction R03858. No gene is listed for this step.
9. Lauroyl-CoA => 2-trans-Dodecenoyl-CoA. Lauroyl-CoA + FAD <=> 2-trans-Dodecenoyl-CoA + FADH2 (R03857, EC 1.3.3.6, 1.3.8.7). Catalysed by acyl-CoA oxidase: acx; acyl-CoA dehydrogenase: fadE2, fadE4, fadE7.
10. 2-trans-Dodecenoyl-CoA <=> (S)-3-Hydroxydodecanoyl-CoA. (S)-3-Hydroxydodecanoyl-CoA <=> 2-trans-Dodecenoyl-CoA + H2O (R04170, EC 4.2.1.17). Catalysed by enoyl-CoA hydratase: echA1; 3-hydroxyacyl-CoA dehydrogenase / enoyl-CoA hydratase / 3-hydroxybutyryl-CoA epimerase: fadB1.
11. (S)-3-Hydroxydodecanoyl-CoA <=> 3-Oxododecanoyl-CoA. (S)-3-Hydroxydodecanoyl-CoA + NAD+ <=> 3-Oxododecanoyl-CoA + NADH + H+ (R04741, EC 1.1.1.35). Catalysed by 3-hydroxyacyl-CoA dehydrogenase / enoyl-CoA hydratase / 3-hydroxybutyryl-CoA epimerase: fadB1.
12. 3-Oxododecanoyl-CoA <=> Decanoyl-CoA + Acetyl-CoA. Reaction R04742. No gene is listed for this step.
13. Decanoyl-CoA => trans-Dec-2-enoyl-CoA. Decanoyl-CoA + FAD <=> trans-Dec-2-enoyl-CoA + FADH2 (R04754, EC 1.3.3.6, 1.3.8.7). Catalysed by acyl-CoA oxidase: acx; acyl-CoA dehydrogenase: fadE2, fadE4, fadE7.
14. trans-Dec-2-enoyl-CoA <=> (S)-Hydroxydecanoyl-CoA. (S)-Hydroxydecanoyl-CoA <=> trans-Dec-2-enoyl-CoA + H2O (R04744, EC 4.2.1.17). Catalysed by enoyl-CoA hydratase: echA1; 3-hydroxyacyl-CoA dehydrogenase / enoyl-CoA hydratase / 3-hydroxybutyryl-CoA epimerase: fadB1.
15. (S)-Hydroxydecanoyl-CoA <=> 3-Oxodecanoyl-CoA. Reaction R04743. No gene is listed for this step.
16. 3-Oxodecanoyl-CoA <=> Octanoyl-CoA + Acetyl-CoA. Reaction R03778. No gene is listed for this step.
17. Octanoyl-CoA => trans-Oct-2-enoyl-CoA. Octanoyl-CoA + FAD <=> trans-Oct-2-enoyl-CoA + FADH2 (R03777, EC 1.3.3.6, 1.3.8.7). Catalysed by acyl-CoA oxidase: acx; acyl-CoA dehydrogenase: fadE2, fadE4, fadE7.
18. trans-Oct-2-enoyl-CoA <=> (S)-3-Hydroxyoctanoyl-CoA. (S)-3-Hydroxyoctanoyl-CoA <=> trans-Oct-2-enoyl-CoA + H2O (R04746, EC 4.2.1.17). Catalysed by enoyl-CoA hydratase: echA1; 3-hydroxyacyl-CoA dehydrogenase / enoyl-CoA hydratase / 3-hydroxybutyryl-CoA epimerase: fadB1.
19. (S)-3-Hydroxyoctanoyl-CoA <=> 3-Oxooctanoyl-CoA. (S)-3-Hydroxyoctanoyl-CoA + NAD+ <=> 3-Oxooctanoyl-CoA + NADH + H+ (R04745, EC 1.1.1.35). Catalysed by 3-hydroxyacyl-CoA dehydrogenase / enoyl-CoA hydratase / 3-hydroxybutyryl-CoA epimerase: fadB1.
20. 3-Oxooctanoyl-CoA <=> Hexanoyl-CoA + Acetyl-CoA. Reaction R04747. No gene is listed for this step.
21. Hexanoyl-CoA => trans-Hex-2-enoyl-CoA. Hexanoyl-CoA + FAD <=> trans-Hex-2-enoyl-CoA + FADH2 (R04751, EC 1.3.3.6, 1.3.8.7). Catalysed by acyl-CoA oxidase: acx; acyl-CoA dehydrogenase: fadE2, fadE4, fadE7.
22. trans-Hex-2-enoyl-CoA <=> (S)-Hydroxyhexanoyl-CoA. (S)-Hydroxyhexanoyl-CoA <=> trans-Hex-2-enoyl-CoA + H2O (R04749, EC 4.2.1.17). Catalysed by enoyl-CoA hydratase: echA1; 3-hydroxyacyl-CoA dehydrogenase / enoyl-CoA hydratase / 3-hydroxybutyryl-CoA epimerase: fadB1.
23. (S)-Hydroxyhexanoyl-CoA <=> 3-Oxohexanoyl-CoA. (S)-Hydroxyhexanoyl-CoA + NAD+ <=> 3-Oxohexanoyl-CoA + NADH + H+ (R04748, EC 1.1.1.35). Catalysed by 3-hydroxyacyl-CoA dehydrogenase / enoyl-CoA hydratase / 3-hydroxybutyryl-CoA epimerase: fadB1.
24. 3-Oxohexanoyl-CoA <=> Butanoyl-CoA + Acetyl-CoA. Acetyl-CoA + Butanoyl-CoA <=> CoA + 3-Oxohexanoyl-CoA (R01177, EC 2.3.1.9). Catalysed by acetyl-CoA C-acetyltransferase: fadA1 (jk0160), fadA2 (jk0823), fadA3 (jk1543).
25. Butanoyl-CoA <=> Crotonoyl-CoA. Butanoyl-CoA + FAD <=> FADH2 + Crotonoyl-CoA (R01175, EC 1.3.3.6, 1.3.8.7). Catalysed by acyl-CoA oxidase: acx; acyl-CoA dehydrogenase: fadE2, fadE4, fadE7.
26. Crotonoyl-CoA <=> (S)-3-Hydroxybutanoyl-CoA. (S)-3-Hydroxybutanoyl-CoA <=> Crotonoyl-CoA + H2O (R03026, EC 4.2.1.17). Catalysed by enoyl-CoA hydratase: echA1; 3-hydroxyacyl-CoA dehydrogenase / enoyl-CoA hydratase / 3-hydroxybutyryl-CoA epimerase: fadB1.
27. (S)-3-Hydroxybutanoyl-CoA <=> Acetoacetyl-CoA. (S)-3-Hydroxybutanoyl-CoA + NAD+ <=> Acetoacetyl-CoA + NADH + H+ (R01975, EC 1.1.1.35). Catalysed by 3-hydroxyacyl-CoA dehydrogenase / enoyl-CoA hydratase / 3-hydroxybutyryl-CoA epimerase: fadB1.
28. Acetoacetyl-CoA <=> Acetyl-CoA. 2 Acetyl-CoA <=> CoA + Acetoacetyl-CoA (R00238, EC 2.3.1.9). Catalysed by acetyl-CoA C-acetyltransferase: fadA1, fadA2, fadA3.

Further reactions
* Acetoacetyl-[acp] => (3R)-3-Hydroxybutanoyl-[acyl-carrier protein]. (3R)-3-Hydroxybutanoyl-[acyl-carrier protein] + NADP+ <=> Acetoacetyl-[acp] + NADPH + H+ (R04533, EC 1.1.1.100). Catalysed by 3-oxoacyl-[acyl-carrier protein] reductase: fabG2 (jk0822).
* 3-Oxohexanoyl-[acp] => (3R)-3-Hydroxyhexanoyl-[acyl-carrier protein]. (3R)-3-Hydroxyhexanoyl-[acyl-carrier protein] + NADP+ <=> 3-Oxohexanoyl-[acp] + NADPH + H+ (R04953, EC 1.1.1.100). Catalysed by 3-oxoacyl-[acyl-carrier protein] reductase: fabG2.
* 3-Oxooctanoyl-[acp] => (3R)-3-Hydroxyoctanoyl-[acyl-carrier protein]. (3R)-3-Hydroxyoctanoyl-[acyl-carrier protein] + NADP+ <=> 3-Oxooctanoyl-[acp] + NADPH + H+ (R04536, EC 1.1.1.100). Catalysed by 3-oxoacyl-[acyl-carrier protein] reductase: fabG2.
* 3-Oxodecanoyl-[acp] => (3R)-3-Hydroxydecanoyl-[acyl-carrier protein]. (3R)-3-Hydroxydecanoyl-[acyl-carrier protein] + NADP+ <=> 3-Oxodecanoyl-[acp] + NADPH (R04534, EC 1.1.1.100). Catalysed by 3-oxoacyl-[acyl-carrier protein] reductase: fabG2.
* 3-Oxododecanoyl-[acp] => (3R)-3-Hydroxydodecanoyl-[acyl-carrier protein]. (3R)-3-Hydroxydodecanoyl-[acyl-carrier protein] + NADP+ <=> 3-Oxododecanoyl-[acp] + NADPH + H+ (R04964, EC 1.1.1.100). Catalysed by 3-oxoacyl-[acyl-carrier protein] reductase: fabG2.
* 3-Oxotetradecanoyl-[acp] => (3R)-3-Hydroxytetradecanoyl-[acyl-carrier protein]. (3R)-3-Hydroxytetradecanoyl-[acyl-carrier protein] + NADP+ <=> 3-Oxotetradecanoyl-[acp] + NADPH + H+ (R04566, EC 1.1.1.100). Catalysed by 3-oxoacyl-[acyl-carrier protein] reductase: fabG2.
* 3-Oxohexadecanoyl-[acp] => (3R)-3-Hydroxypalmitoyl-[acyl-carrier protein]. (3R)-3-Hydroxypalmitoyl-[acyl-carrier protein] + NADP+ <=> 3-Oxohexadecanoyl-[acp] + NADPH + H+ (R04543, EC 1.1.1.100). Catalysed by 3-oxoacyl-[acyl-carrier protein] reductase: fabG2.
* (6Z,9Z,12Z,15Z,18Z,21Z)-Tetracosahexaenoyl-CoA => (2E,6Z,9Z,12Z,15Z,18Z,21Z)-Tetracosaheptaenoyl-CoA. (6Z,9Z,12Z,15Z,18Z,21Z)-Tetracosahexaenoyl-CoA + Oxygen <=> (2E,6Z,9Z,12Z,15Z,18Z,21Z)-Tetracosaheptaenoyl-CoA + Hydrogen peroxide (R07934, EC 1.3.3.6). Catalysed by acyl-CoA oxidase: acx.
* (6Z,9Z,12Z,15Z,18Z)-Tetracosapentaenoyl-CoA => (2E,6Z,9Z,12Z,15Z,18Z)-Tetracosahexaenoyl-CoA. (6Z,9Z,12Z,15Z,18Z)-Tetracosapentaenoyl-CoA + Oxygen <=> (2E,6Z,9Z,12Z,15Z,18Z)-Tetracosahexaenoyl-CoA + Hydrogen peroxide (R07950, EC 1.3.3.6). Catalysed by acyl-CoA oxidase: acx.
* Acetyl-CoA => Malonyl-CoA. ATP + Acetyl-CoA + HCO3- <=> ADP + Orthophosphate + Malonyl-CoA (R00742, EC 6.4.1.2). Catalysed by acetyl-CoA/propionyl-CoA/long-chain acyl-CoA carboxylase, biotin carboxylase, biotin carboxyl carrier protein: accBC3 (jk0405), accBC2 (jk1669).
* Hexadecanoic acid => Palmitoyl-CoA. ATP + Hexadecanoic acid + CoA <=> AMP + Palmitoyl-CoA + Diphosphate (R01280, EC 6.2.1.3). Catalysed by long-chain-fatty-acid---CoA ligase: fadD3 (jk0597), fadD6 (jk1915), fadD7 (jk2042).
* 3-Oxostearoyl-[acp] => (3R)-3-Hydroxyoctadecanoyl-[acyl-carrier protein]. 3-Oxostearoyl-[acp] + NADPH + H+ <=> (3R)-3-Hydroxyoctadecanoyl-[acyl-carrier protein] + NADP+ (R07763, EC 1.1.1.100). Catalysed by 3-oxoacyl-[acyl-carrier protein] reductase: fabG2.

Name of this pathway: Fatty acid metabolism - Corynebacterium jeikeium
KEGG pathway cjk01212
Class: Pathway map

Modules complete in this genome
* beta-Oxidation, acyl-CoA synthesis (M00086)
